Reactions with no subsystem in Thiobacimonas profunda JLT2016
Subsystem of EMBL GEMs Thiobacimonas profunda JLT2016, a genome-scale metabolic model of Thiobacimonas profunda JLT2016. It holds 15 reactions and 13 genes.

1. Alcohol dehydrogenase (propanol) (ALCD3), EC 1.1.1.202
   Nicotinamide adenine dinucleotide + 1-Propanol <=> H+ + Nicotinamide adenine dinucleotide - reduced + Propanal  (cytosol)
   Genes: WP_076624377.1 or WP_076625163.1

2. Arsenate reductase (thioredoxin) (ASR2), EC 1.20.4.4
   Arsenate + Reduced thioredoxin => Arsenite + H2O + Oxidized thioredoxin  (cytosol)
   Genes: WP_076623341.1

3. 4 carboxymuconolactone decarboxylase (CMLDC), EC 4.1.1.44
   4-Carboxymuconolactone => CO2 + H+ + 5-Oxo-4,5-dihydrofuran-2-acetate  (cytosol)
   Genes: WP_076622512.1

4. 3 hydroxyacyl CoA dehydratase  3 hydroxydodecanoyl CoA (ECOAH5_2)
   (S)-3-Hydroxydodecanoyl-CoA <=> H2O + Trans Dodec 2 enoyl CoA  (cytosol)
   Genes: WP_076624676.1

5. NAD(P)H-flavin oxidoreductase (FLDO), EC 1.5.1.39
   Reduced FMN + Nicotinamide adenine dinucleotide phosphate => FMN + H+ + Nicotinamide adenine dinucleotide phosphate - reduced  (cytosol)
   Genes: WP_076624161.1

6. Glutaredoxin reductase (GRXR), EC 1.8.4.2
   Glutaredoxin (oxidized) + 2 Reduced glutathione => Glutaredoxin (reduced) + Oxidized glutathione  (cytosol)
   Genes: WP_076622979.1

7. SCYSSL (SCYSSL_1)
   2 Reduced glutathione + S-Sulfo-L-cysteine <=> L-Cysteine + Oxidized glutathione + H+ + Sulfite  (cytosol)

8. Biomass reaction (Growth)
   0.000215957 10-Formyltetrahydrofolate + 0.497466 L-Alanine + 0.000215957 S-Adenosyl-L-methionine + 0.286451 L-Arginine + 0.233442 L-Asparagine + 0.233442 L-Aspartate + 52.4155 ATP + 0.00504062 Calcium + 0.00504062 Chloride + 0.000557809 Coenzyme A + 9.68419e-05 Co2+ + 0.129292 CTP + 0.000686609 Cu2+ + 0.0886878 L-Cysteine + 0.0253397 DATP + 0.0261638 DCTP + 0.0261638 DGTP + 0.0253397 DTTP + 0.000215957 Flavin adenine dinucleotide oxidized + 0.00650293 Fe2+ + 0.00756142 Fe3+ + 0.254849 L-Glutamine + 0.254849 L-Glutamate + 0.59329 Glycine + 0.208303 GTP + 47.0666 H2O + 0.0917461 L-Histidine + 0.281354 L-Isoleucine + 0.189029 Potassium + 0.436303 L-Leucine + 0.332324 L-Lysine + 0.148832 L-Methionine + 0.00840103 Magnesium + 0.000215957 5,10-Methylenetetrahydrofolate + 0.000669178 Mn2+ + 9.68419e-05 Menaquinol 8 + 0.00177318 Nicotinamide adenine dinucleotide + 0.000432883 Nicotinamide adenine dinucleotide phosphate + 0.179414 L-Phenylalanine + 0.214074 L-Proline + 0.000215957 Pyridoxal 5'-phosphate + 0.000215957 Riboflavin + 0.208977 L-Serine + 0.004201 Sulfate + 0.000215957 5,6,7,8-Tetrahydrofolate + 0.000215957 Thiamine diphosphate + 0.245675 L-Threonine + 0.0550478 L-Tryptophan + 0.133541 L-Tyrosine + 0.0968419 Undecaprenyl-diphospho-N-acetylmuramoyl-(N-acetylglucosamine)-L-ala-D-glu-meso-2,6-diaminopimeloyl-D-ala-D-ala + 0.139553 UTP + 0.409798 L-Valine + 0.000330231 Zinc => 52.2462 ADP + 52.2462 H+ + 52.242 Phosphate + 0.749462 Diphosphate  (cytosol)

9. 3 hydroxyacyl CoA dehydrogenase  acetoacetyl CoA (HACD1_2)
   Acetoacetyl-CoA + H+ + Nicotinamide adenine dinucleotide - reduced <=> Nicotinamide adenine dinucleotide + S 3 Hydroxybutyryl CoA  (cytosol)
   Genes: WP_076623487.1

10. 3 hydroxyacyl CoA dehydratase  3 hydroxybutanoyl CoA (ECOAH1_2)
   S 3 Hydroxybutyryl CoA <=> Crotonoyl-CoA + H2O  (cytosol)
   Genes: WP_076624676.1

11. Acetohydroxy acid isomeroreductase (KARA1i), EC 1.1.1.86
   (S)-2-Acetolactate + H+ + Nicotinamide adenine dinucleotide phosphate - reduced => (R)-2,3-Dihydroxy-3-methylbutanoate + Nicotinamide adenine dinucleotide phosphate  (cytosol)
   Genes: WP_076623710.1

12. 3-ketoacyl-CoA thiolase (KAT2), EC 2.3.1.9
   3-Oxohexanoyl-CoA + Coenzyme A => Acetyl-CoA + Butanoyl-CoA  (cytosol)
   Genes: WP_076623903.1

13. Hydroxymethylglutaryl CoA synthase (ir) (HMGCOASi), EC 2.3.3.10
   Acetoacetyl-CoA + Acetyl-CoA + H2O => Coenzyme A + H+ + Hydroxymethylglutaryl CoA  (cytosol)

14. NADH oxidase (NOX), EC 1.6.3.3
   H+ + Nicotinamide adenine dinucleotide - reduced + O2 => Hydrogen peroxide + Nicotinamide adenine dinucleotide  (cytosol)
   Genes: WP_076624067.1 and WP_083697945.1

15. Phosphoglycerate kinase (PGK_1)
   3-Phospho-D-glyceroyl phosphate + ADP <=> 3-Phospho-D-glycerate + ATP  (cytosol)
   Genes: WP_076624865.1